A KEGG organism pathway
Organism: Salmonella enterica subsp. enterica serovar Schwarzengrund (Prokaryotes > Bacteria > Enterobacteria > Salmonella)
The steps and any description are KEGG's general ones. This genome's genes are matched to them by orthology.

Reaction sequence 1 (genes listed for only part of it)
Step 1: Palmitoyl-CoA => trans-Hexadec-2-enoyl-CoA. Palmitoyl-CoA + FAD <=> trans-Hexadec-2-enoyl-CoA + FADH2 (R01279, EC 1.3.8.7, 1.3.99.-). Catalysed by acyl-CoA dehydrogenase: SeSA_A1009; acyl-CoA dehydrogenase: fadE (SeSA_A0358).
Step 2: trans-Hexadec-2-enoyl-CoA <=> (S)-3-Hydroxyhexadecanoyl-CoA. (S)-3-Hydroxyhexadecanoyl-CoA <=> trans-Hexadec-2-enoyl-CoA + H2O (R04738, EC 4.2.1.17). Catalysed by 3-hydroxyacyl-CoA dehydrogenase / enoyl-CoA hydratase / 3-hydroxybutyryl-CoA epimerase: fadJ (SeSA_A2617); 3-hydroxyacyl-CoA dehydrogenase / enoyl-CoA hydratase / 3-hydroxybutyryl-CoA epimerase / enoyl-CoA isomerase: fadB (SeSA_A4190).
Step 3: (S)-3-Hydroxyhexadecanoyl-CoA <=> 3-Oxopalmitoyl-CoA. (S)-3-Hydroxyhexadecanoyl-CoA + NAD+ <=> 3-Oxopalmitoyl-CoA + NADH + H+ (R04737, EC 1.1.1.35). Catalysed by 3-hydroxyacyl-CoA dehydrogenase / enoyl-CoA hydratase / 3-hydroxybutyryl-CoA epimerase: fadJ; 3-hydroxyacyl-CoA dehydrogenase / enoyl-CoA hydratase / 3-hydroxybutyryl-CoA epimerase / enoyl-CoA isomerase: fadB.
Step 4: 3-Oxopalmitoyl-CoA <=> Tetradecanoyl-CoA + Acetyl-CoA. Tetradecanoyl-CoA + Acetyl-CoA <=> CoA + 3-Oxopalmitoyl-CoA (R03991, EC 2.3.1.16). Catalysed by acetyl-CoA acyltransferase: fadI (SeSA_A2618), fadA (SeSA_A4189).
Step 5: Tetradecanoyl-CoA => trans-Tetradec-2-enoyl-CoA. Tetradecanoyl-CoA + FAD <=> trans-Tetradec-2-enoyl-CoA + FADH2 (R03990, EC 1.3.8.7, 1.3.99.-). Catalysed by acyl-CoA dehydrogenase: SeSA_A1009; acyl-CoA dehydrogenase: fadE.
Step 6: trans-Tetradec-2-enoyl-CoA <=> (S)-3-Hydroxytetradecanoyl-CoA. (S)-3-Hydroxytetradecanoyl-CoA <=> trans-Tetradec-2-enoyl-CoA + H2O (R04740, EC 4.2.1.17). Catalysed by 3-hydroxyacyl-CoA dehydrogenase / enoyl-CoA hydratase / 3-hydroxybutyryl-CoA epimerase: fadJ; 3-hydroxyacyl-CoA dehydrogenase / enoyl-CoA hydratase / 3-hydroxybutyryl-CoA epimerase / enoyl-CoA isomerase: fadB.
Step 7: (S)-3-Hydroxytetradecanoyl-CoA <=> 3-Oxotetradecanoyl-CoA. (S)-3-Hydroxytetradecanoyl-CoA + NAD+ <=> 3-Oxotetradecanoyl-CoA + NADH (R04739, EC 1.1.1.35). Catalysed by 3-hydroxyacyl-CoA dehydrogenase / enoyl-CoA hydratase / 3-hydroxybutyryl-CoA epimerase: fadJ; 3-hydroxyacyl-CoA dehydrogenase / enoyl-CoA hydratase / 3-hydroxybutyryl-CoA epimerase / enoyl-CoA isomerase: fadB.
Step 8: 3-Oxotetradecanoyl-CoA <=> Lauroyl-CoA + Acetyl-CoA. Lauroyl-CoA + Acetyl-CoA <=> CoA + 3-Oxotetradecanoyl-CoA (R03858, EC 2.3.1.16). Catalysed by acetyl-CoA acyltransferase: fadI, fadA.
Step 9: Lauroyl-CoA => 2-trans-Dodecenoyl-CoA. Lauroyl-CoA + FAD <=> 2-trans-Dodecenoyl-CoA + FADH2 (R03857, EC 1.3.8.7, 1.3.99.-). Catalysed by acyl-CoA dehydrogenase: SeSA_A1009; acyl-CoA dehydrogenase: fadE.
Step 10: 2-trans-Dodecenoyl-CoA <=> (S)-3-Hydroxydodecanoyl-CoA. (S)-3-Hydroxydodecanoyl-CoA <=> 2-trans-Dodecenoyl-CoA + H2O (R04170, EC 4.2.1.17). Catalysed by 3-hydroxyacyl-CoA dehydrogenase / enoyl-CoA hydratase / 3-hydroxybutyryl-CoA epimerase: fadJ; 3-hydroxyacyl-CoA dehydrogenase / enoyl-CoA hydratase / 3-hydroxybutyryl-CoA epimerase / enoyl-CoA isomerase: fadB.
Step 11: (S)-3-Hydroxydodecanoyl-CoA <=> 3-Oxododecanoyl-CoA. (S)-3-Hydroxydodecanoyl-CoA + NAD+ <=> 3-Oxododecanoyl-CoA + NADH + H+ (R04741, EC 1.1.1.35). Catalysed by 3-hydroxyacyl-CoA dehydrogenase / enoyl-CoA hydratase / 3-hydroxybutyryl-CoA epimerase: fadJ; 3-hydroxyacyl-CoA dehydrogenase / enoyl-CoA hydratase / 3-hydroxybutyryl-CoA epimerase / enoyl-CoA isomerase: fadB.
Step 12: 3-Oxododecanoyl-CoA <=> Decanoyl-CoA + Acetyl-CoA. Decanoyl-CoA + Acetyl-CoA <=> CoA + 3-Oxododecanoyl-CoA (R04742, EC 2.3.1.16). Catalysed by acetyl-CoA acyltransferase: fadI, fadA.
Step 13: Decanoyl-CoA => trans-Dec-2-enoyl-CoA. Decanoyl-CoA + FAD <=> trans-Dec-2-enoyl-CoA + FADH2 (R04754, EC 1.3.8.7, 1.3.99.-). Catalysed by acyl-CoA dehydrogenase: SeSA_A1009; acyl-CoA dehydrogenase: fadE.
Step 14: trans-Dec-2-enoyl-CoA <=> (S)-Hydroxydecanoyl-CoA. (S)-Hydroxydecanoyl-CoA <=> trans-Dec-2-enoyl-CoA + H2O (R04744, EC 4.2.1.17). Catalysed by 3-hydroxyacyl-CoA dehydrogenase / enoyl-CoA hydratase / 3-hydroxybutyryl-CoA epimerase: fadJ; 3-hydroxyacyl-CoA dehydrogenase / enoyl-CoA hydratase / 3-hydroxybutyryl-CoA epimerase / enoyl-CoA isomerase: fadB.
Step 15: (S)-Hydroxydecanoyl-CoA <=> 3-Oxodecanoyl-CoA. Reaction R04743. No gene is listed for this step.
Step 16: 3-Oxodecanoyl-CoA <=> Octanoyl-CoA + Acetyl-CoA. Octanoyl-CoA + Acetyl-CoA <=> CoA + 3-Oxodecanoyl-CoA (R03778, EC 2.3.1.16). Catalysed by acetyl-CoA acyltransferase: fadI, fadA.
Step 17: Octanoyl-CoA => trans-Oct-2-enoyl-CoA. Octanoyl-CoA + FAD <=> trans-Oct-2-enoyl-CoA + FADH2 (R03777, EC 1.3.8.7, 1.3.99.-). Catalysed by acyl-CoA dehydrogenase: SeSA_A1009; acyl-CoA dehydrogenase: fadE.
Step 18: trans-Oct-2-enoyl-CoA <=> (S)-3-Hydroxyoctanoyl-CoA. (S)-3-Hydroxyoctanoyl-CoA <=> trans-Oct-2-enoyl-CoA + H2O (R04746, EC 4.2.1.17). Catalysed by 3-hydroxyacyl-CoA dehydrogenase / enoyl-CoA hydratase / 3-hydroxybutyryl-CoA epimerase: fadJ; 3-hydroxyacyl-CoA dehydrogenase / enoyl-CoA hydratase / 3-hydroxybutyryl-CoA epimerase / enoyl-CoA isomerase: fadB.
Step 19: (S)-3-Hydroxyoctanoyl-CoA <=> 3-Oxooctanoyl-CoA. (S)-3-Hydroxyoctanoyl-CoA + NAD+ <=> 3-Oxooctanoyl-CoA + NADH + H+ (R04745, EC 1.1.1.35). Catalysed by 3-hydroxyacyl-CoA dehydrogenase / enoyl-CoA hydratase / 3-hydroxybutyryl-CoA epimerase: fadJ; 3-hydroxyacyl-CoA dehydrogenase / enoyl-CoA hydratase / 3-hydroxybutyryl-CoA epimerase / enoyl-CoA isomerase: fadB.
Step 20: 3-Oxooctanoyl-CoA <=> Hexanoyl-CoA + Acetyl-CoA. Hexanoyl-CoA + Acetyl-CoA <=> CoA + 3-Oxooctanoyl-CoA (R04747, EC 2.3.1.16). Catalysed by acetyl-CoA acyltransferase: fadI, fadA.
Step 21: Hexanoyl-CoA => trans-Hex-2-enoyl-CoA. Hexanoyl-CoA + FAD <=> trans-Hex-2-enoyl-CoA + FADH2 (R04751, EC 1.3.8.7, 1.3.99.-). Catalysed by acyl-CoA dehydrogenase: SeSA_A1009; acyl-CoA dehydrogenase: fadE.
Step 22: trans-Hex-2-enoyl-CoA <=> (S)-Hydroxyhexanoyl-CoA. (S)-Hydroxyhexanoyl-CoA <=> trans-Hex-2-enoyl-CoA + H2O (R04749, EC 4.2.1.17). Catalysed by 3-hydroxyacyl-CoA dehydrogenase / enoyl-CoA hydratase / 3-hydroxybutyryl-CoA epimerase: fadJ; 3-hydroxyacyl-CoA dehydrogenase / enoyl-CoA hydratase / 3-hydroxybutyryl-CoA epimerase / enoyl-CoA isomerase: fadB.
Step 23: (S)-Hydroxyhexanoyl-CoA <=> 3-Oxohexanoyl-CoA. (S)-Hydroxyhexanoyl-CoA + NAD+ <=> 3-Oxohexanoyl-CoA + NADH + H+ (R04748, EC 1.1.1.35). Catalysed by 3-hydroxyacyl-CoA dehydrogenase / enoyl-CoA hydratase / 3-hydroxybutyryl-CoA epimerase: fadJ; 3-hydroxyacyl-CoA dehydrogenase / enoyl-CoA hydratase / 3-hydroxybutyryl-CoA epimerase / enoyl-CoA isomerase: fadB.
Step 24: 3-Oxohexanoyl-CoA <=> Butanoyl-CoA + Acetyl-CoA. Acetyl-CoA + Butanoyl-CoA <=> CoA + 3-Oxohexanoyl-CoA (R01177, EC 2.3.1.16, 2.3.1.9). Catalysed by acetyl-CoA C-acetyltransferase: SeSA_A3188; acetyl-CoA acyltransferase: fadI, fadA.
Step 25: Butanoyl-CoA => Crotonoyl-CoA. Butanoyl-CoA + FAD <=> FADH2 + Crotonoyl-CoA (R01175, EC 1.3.8.7, 1.3.99.-). Catalysed by acyl-CoA dehydrogenase: SeSA_A1009; acyl-CoA dehydrogenase: fadE.
Step 26: Crotonoyl-CoA <=> (S)-3-Hydroxybutanoyl-CoA. (S)-3-Hydroxybutanoyl-CoA <=> Crotonoyl-CoA + H2O (R03026, EC 4.2.1.17). Catalysed by 3-hydroxyacyl-CoA dehydrogenase / enoyl-CoA hydratase / 3-hydroxybutyryl-CoA epimerase: fadJ; 3-hydroxyacyl-CoA dehydrogenase / enoyl-CoA hydratase / 3-hydroxybutyryl-CoA epimerase / enoyl-CoA isomerase: fadB.
Step 27: (S)-3-Hydroxybutanoyl-CoA <=> Acetoacetyl-CoA. (S)-3-Hydroxybutanoyl-CoA + NAD+ <=> Acetoacetyl-CoA + NADH + H+ (R01975, EC 1.1.1.35). Catalysed by 3-hydroxyacyl-CoA dehydrogenase / enoyl-CoA hydratase / 3-hydroxybutyryl-CoA epimerase: fadJ; 3-hydroxyacyl-CoA dehydrogenase / enoyl-CoA hydratase / 3-hydroxybutyryl-CoA epimerase / enoyl-CoA isomerase: fadB.
Step 28: Acetoacetyl-CoA <=> Acetyl-CoA. 2 Acetyl-CoA <=> CoA + Acetoacetyl-CoA (R00238, EC 2.3.1.16, 2.3.1.9). Catalysed by acetyl-CoA C-acetyltransferase: SeSA_A3188; acetyl-CoA acyltransferase: fadI, fadA.

Further reactions
* Hexadecanoic acid <=> Palmitoyl-CoA. ATP + Hexadecanoic acid + CoA <=> AMP + Palmitoyl-CoA + Diphosphate (R01280, EC 6.2.1.3). Catalysed by long-chain-fatty-acid---CoA ligase: SeSA_A1961, SeSA_A2181.
* (S)-3-Hydroxybutanoyl-CoA <=> (R)-3-Hydroxybutanoyl-CoA (R03276, EC 5.1.2.3). Catalysed by 3-hydroxyacyl-CoA dehydrogenase / enoyl-CoA hydratase / 3-hydroxybutyryl-CoA epimerase: fadJ; 3-hydroxyacyl-CoA dehydrogenase / enoyl-CoA hydratase / 3-hydroxybutyryl-CoA epimerase / enoyl-CoA isomerase: fadB.
* Acyl-carrier protein + Long-chain fatty acid <=> Long-chain acyl-[acyl-carrier protein]. ATP + Long-chain fatty acid + Acyl-carrier protein <=> AMP + Diphosphate + Long-chain acyl-[acyl-carrier protein] (R01406, EC 6.2.1.20). Catalysed by acyl-[acyl-carrier-protein]-phospholipid O-acyltransferase / long-chain-fatty-acid--[acyl-carrier-protein] ligase: SeSA_A3175.
* cis,cis-3,6-Dodecadienoyl-CoA <=> trans,cis-Lauro-2,6-dienoyl-CoA (R04756, EC 5.3.3.8). Catalysed by 3-hydroxyacyl-CoA dehydrogenase / enoyl-CoA hydratase / 3-hydroxybutyryl-CoA epimerase / enoyl-CoA isomerase: fadB.
* Primary alcohol <=> Aldehyde. Primary alcohol + NAD+ <=> Aldehyde + NADH + H+ (R00623, EC 1.1.1.1). Catalysed by alcohol dehydrogenase: fucO (SeSA_A4258); S-(hydroxymethyl)glutathione dehydrogenase / alcohol dehydrogenase: SeSA_A1746; acetaldehyde dehydrogenase / alcohol dehydrogenase: adhE (SeSA_A1882); alcohol dehydrogenase, propanol-preferring: SeSA_A1683; alcohol dehydrogenase: SeSA_A3881.

Name of this pathway: Fatty acid degradation - Salmonella enterica subsp. enterica serovar Schwarzengrund
KEGG pathway sew00071
Class: Metabolism > Lipid metabolism

Modules complete in this genome
* beta-Oxidation, acyl-CoA synthesis (M00086)
* beta-Oxidation (M00087)
